Nucleotides in an organism or community that the file does not name
Subsystem of SRR9206127.asm1 (Gibbons-Lab/2021_microbiome_course_data), a genome-scale metabolic model of an organism or community that the file does not name. It holds 5 reactions and 2 genes.
The model file names no subsystems; reactions are grouped by the subsystem or pathway that their identifiers have in BiGG, VMH, KEGG or MetaCyc, so a group may be only a fragment of its pathway.

1. Adenylate kinase (d form) (ADKd)
   DAMP + DATP <-> 2 DADP  (cytosol)
   Genes: k141_55_80

2. 3'-Phospho-5'-adenylyl sulfate 3'-phosphohydrolase (BPNT2), EC 3.1.3.7
   H2O + 3'-Phosphoadenylyl sulfate -> Adenosine 5'-phosphosulfate + Phosphate  (cytosol)
   Genes: k141_7_34

3. Adenylate kinase (CPK1)
   CMP + CTP <-> 2 CDP  (cytosol)
   Genes: k141_55_80

4. Adenylate kinase (CYTK2_1)
   CTP + DCMP <-> CDP + DCDP  (cytosol)
   Genes: k141_55_80

5. Sulfate adenylyltransferase (SADT), EC 2.7.7.4
   ATP + H+ + Sulfate -> Adenosine 5'-phosphosulfate + Diphosphate  (cytosol)

Genes: k141_55_80, k141_7_34